Methionine Metabolism in an organism or community that the file does not name
Subsystem of 598 (SBRG/Pseudomonas_putida_GEMs), a genome-scale metabolic model of an organism or community that the file does not name. It holds 15 reactions and 19 genes.
The model file names no subsystems; reactions are grouped by the subsystem or pathway that their identifiers have in BiGG, VMH, KEGG or MetaCyc, so a group may be only a fragment of its pathway.

reaction | equation | compartment | EC | gene rule | PMID
cystathionine b lyase | L-Cystathionine + H2O → L-Homocysteine + Ammonium + Pyruvate | cytosol | 4.4.1.8 | - | -
methionine synthase | 5-Methyltetrahydrofolate + L-Homocysteine → H+ + L-Methionine + 5,6,7,8-Tetrahydrofolate | cytosol | 2.1.1.13 | PP_2698 or PP_2375 | -
methionine adenosyltransferase | ATP + H2O + L-Methionine → S-Adenosyl-L-methionine + Phosphate + Diphosphate | cytosol | 2.5.1.6 | PP_4967 | -
methionine g lyase | H2O + L-Methionine → 2-Oxobutanoate + Methanethiol + Ammonium | cytosol | 4.4.1.11 | 12633_03405 or 12633_04556 | -
methionine oxidation spontaneous | Hydrogen peroxide + L-Methionine → H2O + L-Methionine Sulfoxide | cytosol | - | PP_s0001 | -
L methionine S oxide reductase | L-Methionine Sulfoxide + Reduced thioredoxin → H2O + L-Methionine + Oxidized thioredoxin | cytosol | 1.8.4.5 | (PP_0336 and PP_5069) or (PP_0336 and PP_5215) or (PP_0336 and PP_0510) | -
methionine oxidation 2 spontaneous | Hydrogen peroxide + L-Methionine → H2O + L-methionine-R-sulfoxide | cytosol | - | PP_s0001 | -
L methionine R sulfoxide reductase | L-methionine-R-sulfoxide + Reduced thioredoxin → H2O + L-Methionine + Oxidized thioredoxin | cytosol | 1.8.4.14 | (PP_0336 and PP_5069) or (PP_0336 and PP_5215) or (PP_0336 and PP_0510) or 12633_01436 | -
L-amino acid N-acyltransferase | Acetyl-CoA + L-Methionine ⇌ N-Acetylmethionine + Coenzyme A + H+ | cytosol | - | PP_4846 | -
homoserine O trans acetylase | Acetyl-CoA + L-Homoserine ⇌ O Acetyl L homoserine + Coenzyme A | cytosol | 2.3.1.31 | PP_5097 and PP_5098 | -
O acetylhomoserine thiol lyase | O Acetyl L homoserine + Hydrogen sulfide → Acetate + H+ + L-Homocysteine | cytosol | 4.2.99.8 | PP_2001 | -
Adenosylhomocysteinase | S-Adenosyl-L-homocysteine + H2O → Adenosine + L-Homocysteine | cytosol | 3.3.1.1 | 12633_05095 | -
Cystathionine beta-lyase | L-Cystathionine + H2O → L-Homocysteine + Ammonium + Pyruvate | chloroplast | 4.4.1.8 | 12633_04156 | -
5-methyltetrahydropteroyltriglutamate---homocysteine S-methyltransferase | H+ + L-Homocysteine + 5 Methyltetrahydropteroyltri L glutamate → Tetrahydropteroyltri L glutamate + L-Methionine | mitochondrion | 2.1.1.14 | 12633_04655 | -
S-adenosylhomocysteine nucleosidase | S-Adenosyl-L-homocysteine + H2O → Adenine + S-Ribosyl-L-homocysteine | cytosol | 3.2.2.9 | 12633_02768 | -

Genes: PP_2001, PP_5097, PP_5098, PP_4967, 12633_03405, 12633_04556, PP_s0001, PP_2698, PP_2375, PP_0336, PP_5069, PP_5215, PP_0510, 12633_01436, PP_4846, 12633_05095, 12633_04156, 12633_04655, 12633_02768